One subsystem of AGORA2 Salmonella enterica subsp enterica serovar Typhimurium str UK 1, a genome-scale metabolic model of Salmonella enterica subsp enterica serovar Typhimurium str UK 1, version 2.01: 23 reactions and 40 genes.

- Citrate <=> cis-Aconitate + Water in the cytosol. aconitase (half-reaction A, Citrate hydro-lyase) (EC 4.2.1.3), encoded by STMUK_RS00805 or ((WP_000099475.1 or STMUK_RS08565) and STMUK_RS08565).
- cis-Aconitate + Water <=> Isocitrate in the cytosol. aconitase (half-reaction B, Isocitrate hydro-lyase) (EC 4.2.1.3), encoded by STMUK_RS00805 or ((WP_000099475.1 or STMUK_RS08565) and STMUK_RS08565).
- Isocitrate + Nicotinamide adenine dinucleotide => 2-Oxoglutarate + Carbon dioxide + Nicotinamide adenine dinucleotide - reduced in the cytosol. isocitrate dehydrogenase NAD irreversible, no gene assigned.
- 2-Oxoglutarate + proton + Thiamine diphosphate => 3-Carboxy-1-hydroxypropyl-ThPP + Carbon dioxide in the cytosol. 2-oxoglutarate dehydrogenase (EC 1.2.4.2), encoded by 990282.4.164_13.peg or 990282.4.772_11.peg or 990282.4.773_12.peg.
- 3-Carboxy-1-hydroxypropyl-ThPP + lipoamide <=> S-Succinyldihydrolipoamide + Thiamine diphosphate in the cytosol. 3-Carboxy-1-hydroxypropyl-ThPP:lipoamide (EC 1.2.4.2), encoded by 990282.4.164_13.peg or 990282.4.772_11.peg or 990282.4.773_12.peg.
- Isocitrate + Nicotinamide adenine dinucleotide phosphate => 2-Oxoglutarate + Carbon dioxide + Nicotinamide adenine dinucleotide phosphate - reduced in the cytosol. Isocitrate Dehydrogenase (NADP) (EC 1.1.1.42), encoded by 990282.4.1257_7.peg.
- Isocitrate => glyoxylate + Succinate in the cytosol. Isocitrate lyase (EC 4.1.3.1), encoded by 990282.4.4347_41.peg.
- Flavin adenine dinucleotide oxidized + Succinate => Flavin adenine dinucleotide reduced + Fumarate in the cytosol. succinate dehydrogenase, no gene assigned.
- Fumarate + Menaquinol 8 => Menaquinone 8 + Succinate in the cytosol. fumarate reductase (EC 1.3.99.1), encoded by 990282.4.4520_26.peg or 990282.4.4521_24.peg.
- Menaquinone 8 + Succinate => Fumarate + Menaquinol 8 in the cytosol. succinate dehydrogenase (irreversible) (menaquinone8), encoded by 990282.4.768_29.peg or 990282.4.769_33.peg.
- 2-Demethylmenaquinol 8 + Fumarate => 2-Demethylmenaquinone 8 + Succinate in the cytosol. fumarate reductase (EC 1.3.99.1), encoded by 990282.4.4520_26.peg or 990282.4.4521_24.peg.
- Ubiquinone-8 + Succinate => Fumarate + Ubiquinol-8 in the cytosol. succinate dehydrogenase (irreversible) (EC 1.3.5.2), encoded by 990282.4.768_29.peg or 990282.4.769_33.peg.
- Fumarate + Ubiquinol-8 => Ubiquinone-8 + Succinate in the cytosol. fumarate reductase (EC 1.3.99.1), no gene assigned.
- ATP + Coenzyme A + Succinate <=> ADP + hydrogenphosphate + Succinyl-CoA in the cytosol. succinyl-CoA synthetase (ADP-forming) (EC 6.2.1.5), encoded by 990282.4.775_21.peg or 990282.4.776_20.peg.
- dihydrolipoamide + Succinyl-CoA => S-Succinyldihydrolipoamide + Coenzyme A in the cytosol. succinyl-CoA:enzyme N6-(dihydrolipoyl)lysine S-succinyltransferase, irreversible, encoded by 990282.4.164_13.peg or 990282.4.772_11.peg or 990282.4.773_12.peg.
- Fumarate + Water <=> L-malate in the cytosol. Fumarase (EC 4.2.1.2), encoded by 990282.4.1493_34.peg or 990282.4.1494_36.peg or 990282.4.4475_35.peg or 990282.4.4506_36.peg or 990282.4.797.peg.
- L-malate + Nicotinamide adenine dinucleotide <=> proton + Nicotinamide adenine dinucleotide - reduced + Oxaloacetate in the cytosol. Malate Dehydrogenase (EC 1.1.1.299, 1.1.1.37), encoded by 990282.4.3218_38.peg or 990282.4.3512_38.peg.
- ITP(3-) + Oxaloacetate => Carbon dioxide + IDP(3-) + Phosphoenolpyruvate in the cytosol. ITP oxaloacetate carboxy lyase adding ITP phosphoenolpyruvate forming, irreversible, encoded by STMUK_RS18815 or WP_001541625.1.
- Citrate + Coenzyme A + proton <=> Acetyl-CoA + Water + Oxaloacetate in the cytosol. Oxaloacetate synthase, reversible (EC 2.3.3.1, 2.3.3.3, 4.1.3.7), encoded by 990282.4.767.peg.
- ATP + Oxaloacetate => ADP + Carbon dioxide + Phosphoenolpyruvate in the cytosol. phosphoenolpyruvate carboxykinase (EC 4.1.1.49), encoded by STMUK_RS17660.
- L-malate + Nicotinamide adenine dinucleotide => Carbon dioxide + Nicotinamide adenine dinucleotide - reduced + Pyruvate in the cytosol. malic enzyme (NAD) (EC 1.1.1.38), encoded by WP_000450511.1 or STMUK_RS07805.
- Citrate => Acetate + Oxaloacetate in the cytosol. Citrate Lyase (EC 4.1.3.6), encoded by (STMUK_RS00305 or STMUK_RS03145) or (STMUK_RS03140 or STMUK_RS00310) or (STMUK_RS00300 or STMUK_RS03150).
- Flavin adenine dinucleotide reduced + Ubiquinone-8 <=> Flavin adenine dinucleotide oxidized + Ubiquinol-8 in the cytosol. succinate dehyrdogenase (EC 1.3.99.1), encoded by ((STMUK_RS21895 or STMUK_RS03720) and (STMUK_RS21900 or STMUK_RS03715 or WP_000775561.1)) or STMUK_RS03705 or STMUK_RS03710.

Genes: 990282.4.164_13.peg, 990282.4.772_11.peg, 990282.4.773_12.peg, STMUK_RS00805, WP_000099475.1, STMUK_RS08565, STMUK_RS00305, STMUK_RS03145, STMUK_RS03140, STMUK_RS00310, STMUK_RS00300, STMUK_RS03150, 990282.4.4520_26.peg, 990282.4.4521_24.peg, 990282.4.1493_34.peg, 990282.4.1494_36.peg, 990282.4.4475_35.peg, 990282.4.4506_36.peg, 990282.4.797.peg, 990282.4.1257_7.peg, 990282.4.4347_41.peg, 990282.4.3218_38.peg, 990282.4.3512_38.peg, WP_000450511.1, STMUK_RS07805, STMUK_RS18815, WP_001541625.1, 990282.4.767.peg, STMUK_RS17660, STMUK_RS21895, STMUK_RS03720, STMUK_RS21900, STMUK_RS03715, WP_000775561.1, STMUK_RS03705, STMUK_RS03710, 990282.4.768_29.peg, 990282.4.769_33.peg, 990282.4.775_21.peg, 990282.4.776_20.peg

Subsystem: Citric acid cycle